374930.9 (emmamglass/PATHGENN): Vitamin B6 metabolism
Organism: Haemophilus influenzae PittEE
13 reactions and 9 genes.
The model file names no subsystems; reactions are grouped by the subsystem or pathway that their identifiers have in BiGG, VMH, KEGG or MetaCyc, so a group may be only a fragment of its pathway.
Identifiers like mpli:E1742_13285 are KEGG genes, often of other species, which seem to stand in for this genome's matching genes.

- Pyridoxol + O2 → Pyridoxal + H2O2 in the cytosol. Pyridoxine:oxygen oxidoreductase (deaminating) (EC 1.1.3.12, 1.4.3.5), encoded by mpli:E1742_13285 or hiu:HIB_09960.
- ATP + Pyridoxal ⇌ ADP + Pyridoxal phosphate + H+ in the cytosol. Rxnbwi-11.D (EC 2.7.1.35), encoded by rsk:RSKD131_0231 or hip:CGSHiEE_00970.
- PM + H2O + O2 → NH3 + H2O2 + Pyridoxal in the cytosol. Pyridoxamine:oxygen oxidoreductase (deaminating) (EC 1.4.3.5), encoded by mpli:E1742_13285 or hiu:HIB_09960.
- 2-(Acetamidomethylene)succinate + 2 H2O + H+ → 4-Oxobutanoate + CO2 + NH3 + Acetate in the cytosol. 2-(Acetamidomethylene)Succinate Amidohydrolase (Deaminating, Decarboxylating) (EC 3.5.1.29), encoded by mey:TM49_03755.
- 4-(Phosphonooxy)-threonine + H2O → 4-Hydroxy-L-threonine + Phosphate in the cytosol. O-Phospho-4-hydroxy-L-threonine phospho-lyase (adding water) (EC 4.2.3.1), encoded by hip:CGSHiEE_02850.
- 4-(Phosphonooxy)-threonine + 2-Oxoglutarate ⇌ 2-Oxo-3-hydroxy-4-phosphobutanoate + L-Glutamate in the cytosol. O-Phospho-4-hydroxy-L-threonine:2-oxoglutarate aminotransferase (EC 2.6.1.52), encoded by hip:CGSHiEE_06205.
- ATP + Pyridoxol ⇌ ADP + H+ + Pyridoxine phosphate in the cytosol. 2.7.1.35 (Plastidal) (EC 2.7.1.-), encoded by rsk:RSKD131_0231 or hip:CGSHiEE_00970.
- Pyridoxine phosphate + O2 → Pyridoxal phosphate + H2O2 in the cytosol. 1.4.3.5 (Plastidal), encoded by mpli:E1742_13285 or hiu:HIB_09960.
- ATP + PM ⇌ ADP + H+ + Pyridoxamine phosphate in the cytosol. 2.7.1.35 (Plastidal), encoded by rsk:RSKD131_0231 or hip:CGSHiEE_00970.
- Pyridoxamine phosphate + H2O + O2 → NH3 + Pyridoxal phosphate + H2O2 in the cytosol. 1.4.3.5 (Plastidal), encoded by mpli:E1742_13285 or hiu:HIB_09960.
- NAD + 4-(Phosphonooxy)-threonine ⇌ 2-Amino-3-oxo-4-phosphonooxybutyrate + NADH + H+ in the cytosol. NAD-dependent threonine 4-phosphate dehydrogenase (EC 1.1.1.262), encoded by rhj:HZY79_12550.
- H+ + 2-Amino-3-oxo-4-phosphonooxybutyrate → CO2 + 3-Amino-2-oxopropyl phosphate in the cytosol. rxn05116, encoded by rhj:HZY79_12550.
- 3-Amino-2-oxopropyl phosphate + 1-deoxy-D-xylulose5-phosphate → 2 H2O + Phosphate + H+ + Pyridoxine phosphate in the cytosol. pyridoxine 5'-phosphate synthase (EC 2.6.99.2), encoded by ctt:CtCNB1_0984.

Genes: mpli:E1742_13285, hiu:HIB_09960, mey:TM49_03755, hip:CGSHiEE_02850, hip:CGSHiEE_06205, ctt:CtCNB1_0984, rsk:RSKD131_0231, hip:CGSHiEE_00970, rhj:HZY79_12550